One subsystem of Model Exported from COBRA Toolbox (CarolinSchulte/Rlv3481-lifestyles), a genome-scale metabolic model of an organism or community that the file does not name: 1 reaction.

Boundary reactions, cytosol_0, leaves the system: Protein.

Subsystem: Demand